Metabolic pathways - Corynebacterium pseudotuberculosis 42/02-A (part 2 of 5)
KEGG pathway cos01100
Organism: Corynebacterium pseudotuberculosis 42/02-A (Prokaryotes > Bacteria > Actinomycetota > Corynebacterium)
Genes are placed on KEGG's reference pathway by orthology. The organism may not use every step.

## Heme biosynthesis, bacteria, glutamyl-tRNA => coproporphyrin III => heme (module M00926, complete in this genome)
Step 6: Uroporphyrinogen III <=> Coproporphyrinogen III. Uroporphyrinogen III <=> Coproporphyrinogen III + 4 CO2 (R03197, EC 4.1.1.37). Catalysed by uroporphyrinogen decarboxylase: hemE (Cp4202_0276).
Step 7: Coproporphyrinogen III <=> Coproporphyrin III. Coproporphyrinogen III + 3 Oxygen <=> Coproporphyrin III + 3 Hydrogen peroxide (R04178, EC 1.3.3.15). Catalysed by protoporphyrinogen/coproporphyrinogen III oxidase: hemY (Cp4202_0277).
Step 8: Coproporphyrin III <=> Fe-coproporphyrin III. Fe-coproporphyrin III + 2 H+ <=> Coproporphyrin III + Fe2+ (R11329, EC 4.99.1.9). Catalysed by protoporphyrin/coproporphyrin ferrochelatase: hemH (Cp4202_1064).
Step 9: Fe-coproporphyrin III <=> Heme. Fe-coproporphyrin III + 2 Hydrogen peroxide <=> Heme + 2 CO2 + 4 H2O (R11522, EC 1.3.98.5). Catalysed by hydrogen peroxide-dependent heme synthase: Cp4202_1185.

## Deoxyribonucleotide biosynthesis, ADP/GDP/CDP/UDP => dATP/dGTP/dCTP/dUTP (module M00053, complete in this genome)
Step 1: ADP <=> dADP. dADP + Thioredoxin disulfide + H2O <=> Thioredoxin + ADP (R02017, EC 1.17.4.1). Catalysed by ribonucleoside-diphosphate reductase alpha chain: nrdE (Cp4202_1665); ribonucleoside-diphosphate reductase beta chain: nrdF2 (Cp4202_1662), nrdF (Cp4202_1715).
Step 2: dADP <=> dATP. ATP + dADP <=> ADP + dATP (R01137, EC 2.7.4.6). Catalysed by nucleoside-diphosphate kinase: ndk (Cp4202_1580).
Step 3: New starting compound: GDP <=> dGDP. dGDP + Thioredoxin disulfide + H2O <=> GDP + Thioredoxin (R02019, EC 1.17.4.1). Catalysed by ribonucleoside-diphosphate reductase alpha chain: nrdE; ribonucleoside-diphosphate reductase beta chain: nrdF2, nrdF.
Step 4: dGDP <=> dGTP. ATP + dGDP <=> ADP + dGTP (R01857, EC 2.7.4.6). Catalysed by nucleoside-diphosphate kinase: ndk.
Step 5: New starting compound: CDP <=> dCDP. dCDP + Thioredoxin disulfide + H2O <=> Thioredoxin + CDP (R02024, EC 1.17.4.1). Catalysed by ribonucleoside-diphosphate reductase alpha chain: nrdE; ribonucleoside-diphosphate reductase beta chain: nrdF2, nrdF.
Step 6: dCDP <=> dCTP. ATP + dCDP <=> ADP + dCTP (R02326, EC 2.7.4.6). Catalysed by nucleoside-diphosphate kinase: ndk.
Step 7: New starting compound: UDP <=> dUDP. dUDP + Thioredoxin disulfide + H2O <=> Thioredoxin + UDP (R02018, EC 1.17.4.1). Catalysed by ribonucleoside-diphosphate reductase alpha chain: nrdE; ribonucleoside-diphosphate reductase beta chain: nrdF2, nrdF.
Step 8: dUDP <=> dUTP. ATP + dUDP <=> ADP + dUTP (R02331, EC 2.7.4.6). Catalysed by nucleoside-diphosphate kinase: ndk.

## Shikimate pathway, phosphoenolpyruvate + erythrose-4P => chorismate (module M00022, complete in this genome)
Step 1: Phosphoenolpyruvate + D-Erythrose 4-phosphate <=> 2-Dehydro-3-deoxy-D-arabino-heptonate 7-phosphate. Phosphoenolpyruvate + D-Erythrose 4-phosphate + H2O <=> 2-Dehydro-3-deoxy-D-arabino-heptonate 7-phosphate + Orthophosphate (R01826, EC 2.5.1.54). Catalysed by 3-deoxy-7-phosphoheptulonate synthase: aroG (Cp4202_1401).
Step 2: 2-Dehydro-3-deoxy-D-arabino-heptonate 7-phosphate <=> 3-Dehydroquinate. 2-Dehydro-3-deoxy-D-arabino-heptonate 7-phosphate <=> 3-Dehydroquinate + Orthophosphate (R03083, EC 4.2.3.4). Catalysed by 3-dehydroquinate synthase: aroB (Cp4202_1131).
Step 3: 3-Dehydroquinate <=> 3-Dehydroshikimate. 3-Dehydroquinate <=> 3-Dehydroshikimate + H2O (R03084, EC 4.2.1.10). Catalysed by 3-dehydroquinate dehydratase II: aroQ (Cp4202_1130).
Step 4: 3-Dehydroshikimate <=> Shikimate. Shikimate + NADP+ <=> 3-Dehydroshikimate + NADPH + H+ (R02413, EC 1.1.1.25). Catalysed by shikimate dehydrogenase: aroE (Cp4202_0791).
Step 5: Shikimate <=> Shikimate 3-phosphate. ATP + Shikimate <=> ADP + Shikimate 3-phosphate (R02412, EC 2.7.1.71). Catalysed by shikimate kinase: aroK (Cp4202_1132).
Step 6: Shikimate 3-phosphate <=> 5-O-(1-Carboxyvinyl)-3-phosphoshikimate. Phosphoenolpyruvate + Shikimate 3-phosphate <=> Orthophosphate + 5-O-(1-Carboxyvinyl)-3-phosphoshikimate (R03460, EC 2.5.1.19). Catalysed by 3-phosphoshikimate 1-carboxyvinyltransferase: aroA (Cp4202_0522).
Step 7: 5-O-(1-Carboxyvinyl)-3-phosphoshikimate <=> Chorismate. 5-O-(1-Carboxyvinyl)-3-phosphoshikimate <=> Chorismate + Orthophosphate (R01714, EC 4.2.3.5). Catalysed by chorismate synthase: aroC (Cp4202_1133).

## Pyrimidine deoxyribonucleotide biosynthesis, UDP => dTTP (module M00938, complete in this genome)
Step 1: UDP <=> dUDP. Reaction R02018 (nrdE, nrdF2, nrdF), as in step 7 of module M00053.
Step 2: dUDP <=> dUTP. Reaction R02331 (ndk), as in step 8 of module M00053.
Step 3: dUTP <=> dUMP. dUTP + H2O <=> dUMP + Diphosphate (R02100, EC 3.6.1.23). Catalysed by dUTP diphosphatase: dut (Cp4202_1192).
Step 4: dUMP <=> dTMP. dUMP + 5,10-Methylenetetrahydrofolate <=> Dihydrofolate + dTMP (R02101, EC 2.1.1.45). Catalysed by thymidylate synthase: thyA (Cp4202_0626). Alternatively: 5,10-Methylenetetrahydrofolate + dUMP + NADPH + H+ <=> Tetrahydrofolate + dTMP + NADP+ (R06613, EC 2.1.1.148). Catalysed by thymidylate synthase (FAD): thyX (Cp4202_1255).
Step 5: dTMP <=> dTDP. ATP + dTMP <=> ADP + dTDP (R02094, EC 2.7.4.9). Catalysed by dTMP kinase: tmk (Cp4202_0509).
Step 6: dTDP <=> dTTP. ATP + dTDP <=> ADP + dTTP (R02093, EC 2.7.4.6). Catalysed by nucleoside-diphosphate kinase: ndk.

## UDP-MurNAc biosynthesis, Fru-6P => UDP-MurNAc (module M00995, complete in this genome)
Step 1: D-Fructose 6-phosphate <=> D-Glucosamine 6-phosphate. L-Glutamine + D-Fructose 6-phosphate <=> L-Glutamate + D-Glucosamine 6-phosphate (R00768, EC 2.6.1.16). Catalysed by glutamine---fructose-6-phosphate transaminase (isomerizing): glmS (Cp4202_1498).
Step 2: D-Glucosamine 6-phosphate <=> alpha-D-Glucosamine 1-phosphate. alpha-D-Glucosamine 1-phosphate <=> D-Glucosamine 6-phosphate (R02060, EC 5.4.2.10). Catalysed by phosphoglucosamine mutase: glmM (Cp4202_0402).
Step 3: alpha-D-Glucosamine 1-phosphate <=> N-Acetyl-alpha-D-glucosamine 1-phosphate. Acetyl-CoA + alpha-D-Glucosamine 1-phosphate <=> CoA + N-Acetyl-alpha-D-glucosamine 1-phosphate (R05332, EC 2.3.1.157). Catalysed by bifunctional UDP-N-acetylglucosamine pyrophosphorylase / glucosamine-1-phosphate N-acetyltransferase: glmU (Cp4202_0696).
Step 4: N-Acetyl-alpha-D-glucosamine 1-phosphate <=> UDP-N-acetyl-alpha-D-glucosamine. UTP + N-Acetyl-alpha-D-glucosamine 1-phosphate <=> Diphosphate + UDP-N-acetyl-alpha-D-glucosamine (R00416, EC 2.7.7.23). Catalysed by bifunctional UDP-N-acetylglucosamine pyrophosphorylase / glucosamine-1-phosphate N-acetyltransferase: glmU.
Step 5: UDP-N-acetyl-alpha-D-glucosamine <=> UDP-N-acetyl-3-(1-carboxyvinyl)-D-glucosamine. Phosphoenolpyruvate + UDP-N-acetyl-alpha-D-glucosamine <=> UDP-N-acetyl-3-(1-carboxyvinyl)-D-glucosamine + Orthophosphate (R00660, EC 2.5.1.7). Catalysed by UDP-N-acetylglucosamine 1-carboxyvinyltransferase: murA (Cp4202_1684).
Step 6: UDP-N-acetyl-3-(1-carboxyvinyl)-D-glucosamine <=> UDP-N-acetylmuramate. UDP-N-acetylmuramate + NAD+ <=> UDP-N-acetyl-3-(1-carboxyvinyl)-D-glucosamine + NADH + H+ (R03191, EC 1.3.1.98). Catalysed by UDP-N-acetylmuramate dehydrogenase: murB (Cp4202_0252). Alternatively: UDP-N-acetylmuramate + NADP+ <=> UDP-N-acetyl-3-(1-carboxyvinyl)-D-glucosamine + NADPH + H+ (R03192, EC 1.3.1.98). Catalysed by UDP-N-acetylmuramate dehydrogenase: murB.

## Tryptophan biosynthesis, chorismate => tryptophan (module M00023, complete in this genome)
Step 1: Chorismate <=> Anthranilate. Chorismate + Ammonia <=> Anthranilate + Pyruvate + H2O (R00985, EC 4.1.3.27). Catalysed by anthranilate synthase component I: trpE (Cp4202_2074); anthranilate synthase component II: trpG (Cp4202_2075). Alternatively: Chorismate + L-Glutamine <=> Anthranilate + Pyruvate + L-Glutamate (R00986, EC 4.1.3.27). Catalysed by anthranilate synthase component I: trpE; anthranilate synthase component II: trpG.
Step 2: Anthranilate <=> N-(5-Phospho-D-ribosyl)anthranilate. N-(5-Phospho-D-ribosyl)anthranilate + Diphosphate <=> Anthranilate + 5-Phospho-alpha-D-ribose 1-diphosphate (R01073, EC 2.4.2.18). Catalysed by anthranilate phosphoribosyltransferase: trpD (Cp4202_2076).
Step 3: N-(5-Phospho-D-ribosyl)anthranilate <=> 1-(2-Carboxyphenylamino)-1-deoxy-D-ribulose 5-phosphate (R03509, EC 5.3.1.24). Catalysed by indole-3-glycerol phosphate synthase / phosphoribosylanthranilate isomerase: trpC (Cp4202_2077); phosphoribosyl isomerase A: hisA.
Step 4: 1-(2-Carboxyphenylamino)-1-deoxy-D-ribulose 5-phosphate <=> Indoleglycerol phosphate. 1-(2-Carboxyphenylamino)-1-deoxy-D-ribulose 5-phosphate <=> Indoleglycerol phosphate + CO2 + H2O (R03508, EC 4.1.1.48). Catalysed by indole-3-glycerol phosphate synthase: trpC2 (Cp4202_1338); indole-3-glycerol phosphate synthase / phosphoribosylanthranilate isomerase: trpC.
Step 5: Indoleglycerol phosphate <=> L-Tryptophan. L-Serine + Indoleglycerol phosphate <=> L-Tryptophan + D-Glyceraldehyde 3-phosphate + H2O (R02722, EC 4.2.1.20). Catalysed by tryptophan synthase alpha chain: trpA (Cp4202_2079); tryptophan synthase beta chain: trpB (Cp4202_2078).

## Threonine biosynthesis, aspartate => homoserine => threonine (module M00018, complete in this genome)
Step 1: L-Aspartate <=> 4-Phospho-L-aspartate. ATP + L-Aspartate <=> ADP + 4-Phospho-L-aspartate (R00480, EC 2.7.2.4). Catalysed by aspartate kinase: lysC (Cp4202_0167).
Step 2: 4-Phospho-L-aspartate <=> L-Aspartate 4-semialdehyde. L-Aspartate 4-semialdehyde + Orthophosphate + NADP+ <=> 4-Phospho-L-aspartate + NADPH + H+ (R02291, EC 1.2.1.11). Catalysed by aspartate-semialdehyde dehydrogenase: asd (Cp4202_0169).
Step 3: L-Aspartate 4-semialdehyde <=> L-Homoserine. L-Homoserine + NAD+ <=> L-Aspartate 4-semialdehyde + NADH + H+ (R01773, EC 1.1.1.3). Catalysed by homoserine dehydrogenase: thrA (Cp4202_0824). Alternatively: L-Homoserine + NADP+ <=> L-Aspartate 4-semialdehyde + NADPH + H+ (R01775, EC 1.1.1.3). Catalysed by homoserine dehydrogenase: thrA.
Step 4: L-Homoserine <=> O-Phospho-L-homoserine. ATP + L-Homoserine <=> ADP + O-Phospho-L-homoserine (R01771, EC 2.7.1.39). Catalysed by homoserine kinase: thrB (Cp4202_0825).
Step 5: O-Phospho-L-homoserine <=> L-Threonine. O-Phospho-L-homoserine + H2O <=> L-Threonine + Orthophosphate (R01466, EC 4.2.3.1). Catalysed by threonine synthase: thrC (Cp4202_1468).

## Mycolic acid biosynthesis, meromycolic acid + alpha-carboxyacyl-CoA + trehalose => TMM => TDM/mAGP/GMM (module M00887, complete in this genome)
Step 1: Very-long-chain acyl-CoA <=> Very-long-chain alpha-carboxyacyl-CoA. ATP + Very-long-chain acyl-CoA + HCO3- <=> ADP + Orthophosphate + Very-long-chain alpha-carboxyacyl-CoA (R13256, EC 6.4.1.-). Catalysed by acetyl-CoA/propionyl-CoA/long-chain acyl-CoA carboxylase, biotin carboxylase, biotin carboxyl carrier protein: accBC (Cp4202_0471); long-chain acyl-CoA carboxylase carboxyl transferase subunit: accD (Cp4202_1944); propionyl-CoA/long-chain acyl-CoA carboxylase carboxyl transferase subunit: pccB1 (Cp4202_0481), pccB2 (Cp4202_0482); acyl-CoA carboxylase epsilon subunit: Cp4202_0480.
Step 2: New starting compound: Meromycolic acid <=> Meromycoloyl-[acp Pks13]. ATP + Meromycolic acid + Acyl-carrier protein <=> AMP + Diphosphate + Meromycoloyl-[acp Pks13] (R13274, EC 6.2.1.-). Catalysed by fatty acyl-AMP ligase FadD32: fadD32 (Cp4202_1946).
Step 3: Meromycoloyl-[acp Pks13] + Very-long-chain alpha-carboxyacyl-CoA + alpha,alpha-Trehalose <=> Trehalose mycolic-beta-ketoester. Meromycoloyl-[acp] + Very-long-chain alpha-carboxyacyl-CoA + alpha,alpha-Trehalose <=> Trehalose mycolic-beta-ketoester + CoA + CO2 + Acyl-carrier protein (R13275). Catalysed by polyketide synthase 13: ppsA (Cp4202_1945).
Step 4: Trehalose mycolic-beta-ketoester <=> Trehalose monomycolate. Trehalose monomycolate + NADP+ <=> Trehalose mycolic-beta-ketoester + NADPH + H+ (R13276). Catalysed by mycolic acid reductase: Cp4202_1624.
Step 5: Trehalose monomycolate <=> Trehalose dimycolate. 2 Trehalose monomycolate <=> alpha,alpha-Trehalose + Trehalose dimycolate (R13277, EC 2.3.1.122). Catalysed by diacylglycerol O-acyltransferase / trehalose O-mycolyltransferase / mycolyltransferase Ag85: cmtB (Cp4202_1951).
Step 6: From the product of step 4: Trehalose monomycolate <=> mAGP. Trehalose monomycolate + AGP <=> alpha,alpha-Trehalose + mAGP (R13278, EC 2.3.1.-). Catalysed by diacylglycerol O-acyltransferase / trehalose O-mycolyltransferase / mycolyltransferase Ag85: cmtB.
Step 7: From the product of step 4: Trehalose monomycolate + D-Glucose <=> Glucose monomycolate. Trehalose monomycolate + D-Glucose <=> alpha,alpha-Trehalose + Glucose monomycolate (R13280, EC 2.3.1.-). Catalysed by diacylglycerol O-acyltransferase / trehalose O-mycolyltransferase / mycolyltransferase Ag85: cmtB.

## Guanine ribonucleotide biosynthesis, IMP => GDP,GTP (module M00050, complete in this genome)
Step 1: IMP <=> Xanthosine 5'-phosphate. IMP + NAD+ + H2O <=> Xanthosine 5'-phosphate + NADH + H+ (R01130, EC 1.1.1.205). Catalysed by IMP dehydrogenase: guaB (Cp4202_0419), guaB2 (Cp4202_0420).
Step 2: Xanthosine 5'-phosphate <=> GMP. ATP + Xanthosine 5'-phosphate + Ammonia <=> AMP + Diphosphate + GMP (R01230, EC 6.3.5.2). Catalysed by GMP synthase (glutamine-hydrolysing): guaA (Cp4202_0422), Cp4202_1069. Alternatively: ATP + Xanthosine 5'-phosphate + L-Glutamine + H2O <=> AMP + Diphosphate + GMP + L-Glutamate (R01231, EC 6.3.5.2). Catalysed by GMP synthase (glutamine-hydrolysing): guaA, Cp4202_1069.
Step 3: GMP <=> GDP. ATP + GMP <=> ADP + GDP (R00332, EC 2.7.4.8). Catalysed by guanylate kinase: gmk (Cp4202_1116).
Step 4: GDP <=> GTP. ATP + GDP <=> ADP + GTP (R00330, EC 2.7.4.6). Catalysed by nucleoside-diphosphate kinase: ndk.

## Coenzyme A biosynthesis, pantothenate => CoA (module M00120, complete in this genome)
Step 1: Pantothenate <=> D-4'-Phosphopantothenate. ATP + Pantothenate <=> ADP + D-4'-Phosphopantothenate (R03018, EC 2.7.1.33). Catalysed by type I pantothenate kinase: coaA (Cp4202_0717).
Step 2: D-4'-Phosphopantothenate <=> (R)-4'-Phosphopantothenoyl-L-cysteine. CTP + D-4'-Phosphopantothenate + L-Cysteine <=> CMP + Diphosphate + (R)-4'-Phosphopantothenoyl-L-cysteine (R04231, EC 6.3.2.5). Catalysed by phosphopantothenoylcysteine decarboxylase / phosphopantothenate---cysteine ligase: coaBC (Cp4202_1114).
Step 3: (R)-4'-Phosphopantothenoyl-L-cysteine <=> Pantetheine 4'-phosphate. (R)-4'-Phosphopantothenoyl-L-cysteine <=> Pantetheine 4'-phosphate + CO2 (R03269, EC 4.1.1.36). Catalysed by phosphopantothenoylcysteine decarboxylase / phosphopantothenate---cysteine ligase: coaBC.
Step 4: Pantetheine 4'-phosphate <=> Dephospho-CoA. ATP + Pantetheine 4'-phosphate <=> Diphosphate + Dephospho-CoA (R03035, EC 2.7.7.3). Catalysed by pantetheine-phosphate adenylyltransferase: coaD (Cp4202_0912).
Step 5: Dephospho-CoA <=> CoA. ATP + Dephospho-CoA <=> ADP + CoA (R00130, EC 2.7.1.24). Catalysed by dephospho-CoA kinase: coaE (Cp4202_0925).

## Biotin biosynthesis, pimeloyl-ACP/CoA => biotin (module M00123, complete in this genome)
Step 1: Pimeloyl-[acyl-carrier protein] <=> 8-Amino-7-oxononanoate. Pimeloyl-[acyl-carrier protein] + L-Alanine <=> 8-Amino-7-oxononanoate + Acyl-carrier protein + CO2 (R10124, EC 2.3.1.47). Catalysed by 8-amino-7-oxononanoate synthase: bioF (Cp4202_1172).
Step 2: New starting compound: Pimeloyl-CoA <=> 8-Amino-7-oxononanoate. Pimeloyl-CoA + L-Alanine <=> 8-Amino-7-oxononanoate + CoA + CO2 (R03210, EC 2.3.1.47). Catalysed by 8-amino-7-oxononanoate synthase: bioF.
Step 3: 8-Amino-7-oxononanoate <=> 7,8-Diaminononanoate. S-Adenosyl-L-methionine + 8-Amino-7-oxononanoate <=> S-Adenosyl-4-methylthio-2-oxobutanoate + 7,8-Diaminononanoate (R03231, EC 2.6.1.62). Catalysed by adenosylmethionine---8-amino-7-oxononanoate aminotransferase: bioA (Cp4202_0965).
Step 4: 7,8-Diaminononanoate <=> Dethiobiotin. ATP + 7,8-Diaminononanoate + CO2 <=> ADP + Orthophosphate + Dethiobiotin (R03182, EC 6.3.3.3). Catalysed by dethiobiotin synthetase: bioD (Cp4202_0963), bioD1 (Cp4202_0966).
Step 5: Dethiobiotin <=> Biotin. Dethiobiotin + Sulfur donor + 2 S-Adenosyl-L-methionine + 2 e- + 2 H+ <=> Biotin + 2 L-Methionine + 2 5'-Deoxyadenosine (R01078, EC 2.8.1.6). Catalysed by biotin synthase: bioB (Cp4202_0060), bioB2 (Cp4202_0896).

## Galactofuranan biosynthesis, decaprenyl phosphate + UDP-GlcNAc (+ dTDP-Rha/UDP-Galf) => GL-5 (module M00888, complete in this genome)
Step 1: Decaprenol phosphate + UDP-N-acetyl-D-glucosamine <=> GlcNAc-pyrophosphoryldecaprenol. UDP-N-acetyl-D-glucosamine + Decaprenol phosphate <=> UMP + GlcNAc-pyrophosphoryldecaprenol (R12075, EC 2.7.8.35). Catalysed by UDP-GlcNAc:undecaprenyl-phosphate/decaprenyl-phosphate GlcNAc-1-phosphate transferase: rfe (Cp4202_0832).
Step 2: GlcNAc-pyrophosphoryldecaprenol + dTDP-L-rhamnose <=> Rhamnosyl-N-acetyl-glucosaminyl-decaprenyl diphosphate. dTDP-L-rhamnose + GlcNAc-pyrophosphoryldecaprenol <=> dTDP + Rhamnosyl-N-acetyl-glucosaminyl-decaprenyl diphosphate (R12077, EC 2.4.1.289). Catalysed by N-acetylglucosaminyl-diphospho-decaprenol L-rhamnosyltransferase: wbbL (Cp4202_0495).
Step 3: Rhamnosyl-N-acetyl-glucosaminyl-decaprenyl diphosphate + UDP-alpha-D-galactofuranose <=> Glycolipid 3. UDP-alpha-D-galactofuranose + Rhamnosyl-N-acetyl-glucosaminyl-decaprenyl diphosphate <=> UDP + Glycolipid 3 (R12078, EC 2.4.1.287). Catalysed by rhamnopyranosyl-N-acetylglucosaminyl-diphospho-decaprenol beta-1,3/1,4-galactofuranosyltransferase: glfT1 (Cp4202_0108).
Step 4: Glycolipid 3 <=> Glycolipid 4. UDP-alpha-D-galactofuranose + Glycolipid 3 <=> UDP + Glycolipid 4 (R12079, EC 2.4.1.287). Catalysed by rhamnopyranosyl-N-acetylglucosaminyl-diphospho-decaprenol beta-1,3/1,4-galactofuranosyltransferase: glfT1.
Step 5: Glycolipid 4 <=> Glycolipid 5. UDP-alpha-D-galactofuranose + Glycolipid 4 <=> UDP + Glycolipid 5 (R12080, EC 2.4.1.288). Catalysed by galactofuranosylgalactofuranosylrhamnosyl-N-acetylglucosaminyl-diphospho-decaprenol beta-1,5/1,6-galactofuranosyltransferase: Cp4202_1955.

## Adenine ribonucleotide biosynthesis, IMP => ADP,ATP (module M00049, complete in this genome)
Step 1: IMP <=> N6-(1,2-Dicarboxyethyl)-AMP. GTP + IMP + L-Aspartate <=> GDP + Orthophosphate + N6-(1,2-Dicarboxyethyl)-AMP (R01135, EC 6.3.4.4). Catalysed by adenylosuccinate synthase: purA (Cp4202_1841).
Step 2: N6-(1,2-Dicarboxyethyl)-AMP <=> AMP. N6-(1,2-Dicarboxyethyl)-AMP <=> Fumarate + AMP (R01083, EC 4.3.2.2). Catalysed by adenylosuccinate lyase: purB.
Step 3: AMP <=> ADP. ATP + AMP <=> 2 ADP (R00127, EC 2.7.4.3). Catalysed by adenylate kinase: adk (Cp4202_0381).
Step 4: ADP <=> ATP. ATP + NDP <=> ADP + Nucleoside triphosphate (R00331, EC 2.7.4.6). Catalysed by nucleoside-diphosphate kinase: ndk.

## C1-unit interconversion, prokaryotes (module M00140, complete in this genome)
Step 1: Tetrahydrofolate <=> 5,10-Methylenetetrahydrofolate. 5,10-Methylenetetrahydrofolate + Glycine + H2O <=> Tetrahydrofolate + L-Serine (R00945, EC 2.1.2.1). Catalysed by glycine hydroxymethyltransferase: glyA (Cp4202_0718).
Step 2: 5,10-Methylenetetrahydrofolate <=> 5,10-Methenyltetrahydrofolate. 5,10-Methylenetetrahydrofolate + NADP+ <=> 5,10-Methenyltetrahydrofolate + NADPH (R01220, EC 1.5.1.5). Catalysed by methylenetetrahydrofolate dehydrogenase (NADP+) / methenyltetrahydrofolate cyclohydrolase: folD (Cp4202_0440).
Step 3: 5,10-Methenyltetrahydrofolate <=> 10-Formyltetrahydrofolate. 5,10-Methenyltetrahydrofolate + H2O <=> 10-Formyltetrahydrofolate + H+ (R01655, EC 3.5.4.9). Catalysed by methylenetetrahydrofolate dehydrogenase (NADP+) / methenyltetrahydrofolate cyclohydrolase: folD.
Step 4: 10-Formyltetrahydrofolate <=> Tetrahydrofolate. Tetrahydrofolate + Formate + ATP <=> ADP + Orthophosphate + 10-Formyltetrahydrofolate (R00943, EC 6.3.4.3). Catalysed by formate--tetrahydrofolate ligase: fhs (Cp4202_1033).

## UDP-Glc biosynthesis, Glc => UDP-Glc (module M00549, complete in this genome)
Step 1: alpha-D-Glucose <=> alpha-D-Glucose 6-phosphate. Reaction R01786 (glk, nanK), as in step 1 of module M00001. Alternatively: Reaction R02189 (ppgK), as in step 1 of module M00001.
Step 2: alpha-D-Glucose 6-phosphate <=> D-Glucose 1-phosphate. D-Glucose 1-phosphate <=> alpha-D-Glucose 6-phosphate (R00959, EC 5.4.2.2). Catalysed by phosphoglucomutase: pgm1 (Cp4202_1679).
Step 3: D-Glucose 1-phosphate <=> UDP-glucose. UTP + D-Glucose 1-phosphate <=> Diphosphate + UDP-glucose (R00289, EC 2.7.7.9). Catalysed by UTP--glucose-1-phosphate uridylyltransferase: galU (Cp4202_0661).

## Glycine cleavage system (module M00621, complete in this genome)
Step 1: Glycine + Lipoylprotein <=> [Protein]-S8-aminomethyldihydrolipoyllysine + CO2 (R03425, EC 1.4.4.2). Catalysed by glycine cleavage system P protein (glycine dehydrogenase): gcvP (Cp4202_1426).
Step 2: [Protein]-S8-aminomethyldihydrolipoyllysine + Tetrahydrofolate <=> Dihydrolipoylprotein + 5,10-Methylenetetrahydrofolate + Ammonia (R04125, EC 2.1.2.10). Catalysed by glycine cleavage system T protein (aminomethyltransferase): gcvT (Cp4202_1427).
Step 3: Dihydrolipoylprotein <=> Lipoylprotein. Dihydrolipoylprotein + NAD+ <=> Lipoylprotein + NADH + H+ (R03815, EC 1.8.1.4). Catalysed by dihydrolipoyl dehydrogenase: lpd.
Step 4: From the substrate of step 2: Glycine + Tetrahydrofolate <=> Ammonia + 5,10-Methylenetetrahydrofolate. Glycine + Tetrahydrofolate + NAD+ <=> 5,10-Methylenetetrahydrofolate + Ammonia + CO2 + NADH + H+ (R01221, EC 1.4.1.27). Catalysed by glycine cleavage system P protein (glycine dehydrogenase): gcvP; dihydrolipoyl dehydrogenase: lpd; glycine cleavage system T protein (aminomethyltransferase): gcvT; glycine cleavage system H protein: gcvH (Cp4202_1428).

## Galactose degradation, Leloir pathway, galactose => alpha-D-glucose-1P (module M00632, complete in this genome)
Step 1: D-Galactose <=> alpha-D-Galactose (R10619, EC 5.1.3.3). Catalysed by aldose 1-epimerase: yihR (Cp4202_0796).
Step 2: alpha-D-Galactose <=> alpha-D-Galactose 1-phosphate. ATP + alpha-D-Galactose <=> ADP + alpha-D-Galactose 1-phosphate (R01092, EC 2.7.1.6). Catalysed by galactokinase: galK (Cp4202_0800), Cp4202_1477.
Step 3: alpha-D-Galactose 1-phosphate + UDP-glucose <=> UDP-alpha-D-galactose + D-Glucose 1-phosphate. UDP-glucose + alpha-D-Galactose 1-phosphate <=> D-Glucose 1-phosphate + UDP-alpha-D-galactose (R00955, EC 2.7.7.12). Catalysed by UDPglucose--hexose-1-phosphate uridylyltransferase: galT (Cp4202_0799).
Step 4: UDP-alpha-D-galactose <=> UDP-glucose. UDP-glucose <=> UDP-alpha-D-galactose (R00291, EC 5.1.3.2). Catalysed by UDP-glucose 4-epimerase: galE (Cp4202_1206).

## Leucine biosynthesis, 2-oxoisovalerate => 2-oxoisocaproate (module M00432, complete in this genome)
Step 1: 3-Methyl-2-oxobutanoic acid + Acetyl-CoA <=> alpha-Isopropylmalate. alpha-Isopropylmalate + CoA <=> Acetyl-CoA + 3-Methyl-2-oxobutanoic acid + H2O (R01213, EC 2.3.3.13). Catalysed by 2-isopropylmalate synthase: leuA (Cp4202_0156).
Step 2: alpha-Isopropylmalate => (2R,3S)-3-Isopropylmalate. alpha-Isopropylmalate <=> 2-Isopropylmaleate + H2O (R03968, EC 4.2.1.33). Catalysed by 3-isopropylmalate/(R)-2-methylmalate dehydratase large subunit: leuC (Cp4202_0899); 3-isopropylmalate/(R)-2-methylmalate dehydratase small subunit: leuD (Cp4202_0900). Then: (2R,3S)-3-Isopropylmalate <=> 2-Isopropylmaleate + H2O (R04001, EC 4.2.1.33). Catalysed by 3-isopropylmalate/(R)-2-methylmalate dehydratase large subunit: leuC; 3-isopropylmalate/(R)-2-methylmalate dehydratase small subunit: leuD.
Step 3: (2R,3S)-3-Isopropylmalate <=> 4-Methyl-2-oxopentanoate. (2R,3S)-3-Isopropylmalate + NAD+ <=> (2S)-2-Isopropyl-3-oxosuccinate + NADH + H+ (R04426, EC 1.1.1.85). Catalysed by 3-isopropylmalate dehydrogenase: leuB (Cp4202_0887). Then: 4-Methyl-2-oxopentanoate + CO2 <=> (2S)-2-Isopropyl-3-oxosuccinate (R01652). Non-enzymatic.

## dTDP-L-Rha biosynthesis, Glc-1P => dTDP-L-Rha (module M00793, complete in this genome)
Step 1: D-Glucose 1-phosphate <=> dTDP-glucose. dTTP + D-Glucose 1-phosphate <=> Diphosphate + dTDP-glucose (R02328, EC 2.7.7.24). Catalysed by glucose-1-phosphate thymidylyltransferase: rfbA (Cp4202_0230).
Step 2: dTDP-glucose <=> dTDP-4-oxo-6-deoxy-D-glucose. dTDP-glucose <=> dTDP-4-oxo-6-deoxy-D-glucose + H2O (R06513, EC 4.2.1.46). Catalysed by dTDP-glucose 4,6-dehydratase: rmlB (Cp4202_0232).
Step 3: dTDP-4-oxo-6-deoxy-D-glucose <=> dTDP-4-dehydro-beta-L-rhamnose (R06514, EC 5.1.3.13). Catalysed by dTDP-4-dehydrorhamnose 3,5-epimerase/reductase: rmlD (Cp4202_0231).
Step 4: dTDP-4-dehydro-beta-L-rhamnose <=> dTDP-L-rhamnose. dTDP-L-rhamnose + NADP+ <=> dTDP-4-dehydro-beta-L-rhamnose + NADPH + H+ (R02777, EC 1.1.1.133). Catalysed by dTDP-4-dehydrorhamnose 3,5-epimerase/reductase: rmlD.

## Lipoic acid biosynthesis, plants and bacteria, octanoyl-ACP => dihydrolipoyl-E2/H (module M00881, complete in this genome)
Step 1: Octanoyl-[acp] <=> [Lipoyl-carrier protein E2]-N6-octanoyl-L-lysine. Octanoyl-[acp] + Lipoyl-carrier protein E2 <=> [Lipoyl-carrier protein E2]-N6-octanoyl-L-lysine + Acyl-carrier protein (R12427, EC 2.3.1.181). Catalysed by lipoyl(octanoyl) transferase: lipB (Cp4202_1430).
Step 2: [Lipoyl-carrier protein E2]-N6-octanoyl-L-lysine <=> Enzyme N6-(dihydrolipoyl)lysine. [Lipoyl-carrier protein E2]-N6-octanoyl-L-lysine + [Fe-S] cluster scaffold protein carrying a [4Fe-4S]2+ cluster + 2 S-Adenosyl-L-methionine + 2 Reduced [2Fe-2S] ferredoxin + 8 H+ <=> Enzyme N6-(dihydrolipoyl)lysine + [Fe-S] cluster scaffold protein + 2 Hydrogen sulfide + 4 Fe2+ + 2 L-Methionine + 2 5'-Deoxyadenosine + 2 Oxidized [2Fe-2S] ferredoxin (R12423, EC 2.8.1.8). Catalysed by lipoyl synthase: lipA (Cp4202_1431).
Step 3: From the substrate of step 1: Octanoyl-[acp] <=> [Glycine cleavage system H]-N6-octanoyl-L-lysine. Octanoyl-[acp] + Glycine cleavage system H <=> [Glycine cleavage system H]-N6-octanoyl-L-lysine + Acyl-carrier protein (R12428, EC 2.3.1.181). Catalysed by lipoyl(octanoyl) transferase: lipB.
Step 4: [Glycine cleavage system H]-N6-octanoyl-L-lysine <=> Dihydrolipoylprotein. [Glycine cleavage system H]-N6-octanoyl-L-lysine + [Fe-S] cluster scaffold protein carrying a [4Fe-4S]2+ cluster + 2 S-Adenosyl-L-methionine + 2 Reduced [2Fe-2S] ferredoxin + 8 H+ <=> Dihydrolipoylprotein + [Fe-S] cluster scaffold protein + 2 Hydrogen sulfide + 4 Fe2+ + 2 L-Methionine + 2 5'-Deoxyadenosine + 2 Oxidized [2Fe-2S] ferredoxin (R12424, EC 2.8.1.8). Catalysed by lipoyl synthase: lipA.

## Serine biosynthesis, glycerate-3P => serine (module M00020, complete in this genome)
Step 1: 3-Phospho-D-glycerate <=> 3-Phosphonooxypyruvate. 3-Phospho-D-glycerate + NAD+ <=> 3-Phosphonooxypyruvate + NADH + H+ (R01513, EC 1.1.1.95). Catalysed by D-3-phosphoglycerate dehydrogenase / 2-oxoglutarate reductase: serA (Cp4202_0886).
Step 2: 3-Phosphonooxypyruvate <=> O-Phospho-L-serine. O-Phospho-L-serine + 2-Oxoglutarate <=> 3-Phosphonooxypyruvate + L-Glutamate (R04173, EC 2.6.1.52). Catalysed by phosphoserine aminotransferase: serC (Cp4202_0598).
Step 3: O-Phospho-L-serine <=> L-Serine. O-Phospho-L-serine + H2O <=> L-Serine + Orthophosphate (R00582, EC 3.1.3.3). Catalysed by phosphoserine phosphatase: serB (Cp4202_1655).

## C10-C20 isoprenoid biosynthesis, bacteria (module M00364, complete in this genome)
Step 1: Dimethylallyl diphosphate + Isopentenyl diphosphate <=> Geranyl diphosphate. Dimethylallyl diphosphate + Isopentenyl diphosphate <=> Diphosphate + Geranyl diphosphate (R01658, EC 2.5.1.1). Catalysed by geranylgeranyl diphosphate synthase, type I: idsA (Cp4202_1397).
Step 2: Geranyl diphosphate + Isopentenyl diphosphate <=> trans,trans-Farnesyl diphosphate. Geranyl diphosphate + Isopentenyl diphosphate <=> Diphosphate + trans,trans-Farnesyl diphosphate (R02003, EC 2.5.1.10). Catalysed by geranylgeranyl diphosphate synthase, type I: idsA.
Step 3: trans,trans-Farnesyl diphosphate + Isopentenyl diphosphate <=> Geranylgeranyl diphosphate. trans,trans-Farnesyl diphosphate + Isopentenyl diphosphate <=> Diphosphate + Geranylgeranyl diphosphate (R02061, EC 2.5.1.29). Catalysed by geranylgeranyl diphosphate synthase, type I: idsA.

## Proline biosynthesis, glutamate => proline (module M00015, complete in this genome)
Step 1: L-Glutamate <=> L-Glutamyl 5-phosphate. ATP + L-Glutamate <=> ADP + L-Glutamyl 5-phosphate (R00239, EC 2.7.2.11). Catalysed by glutamate 5-kinase: proB (Cp4202_1573).
Step 2: L-Glutamyl 5-phosphate <=> L-Glutamate 5-semialdehyde. L-Glutamate 5-semialdehyde + Orthophosphate + NADP+ <=> L-Glutamyl 5-phosphate + NADPH + H+ (R03313, EC 1.2.1.41). Catalysed by glutamate-5-semialdehyde dehydrogenase: proA (Cp4202_1569).
Step 3: L-Glutamate 5-semialdehyde <=> (S)-1-Pyrroline-5-carboxylate. L-Glutamate 5-semialdehyde <=> (S)-1-Pyrroline-5-carboxylate + H2O (R03314). Non-enzymatic.
Step 4: (S)-1-Pyrroline-5-carboxylate <=> L-Proline. L-Proline + NADP+ <=> (S)-1-Pyrroline-5-carboxylate + NADPH + H+ (R01251, EC 1.5.1.2). Catalysed by pyrroline-5-carboxylate reductase: proC (Cp4202_0261).

## Propanoyl-CoA metabolism, propanoyl-CoA => succinyl-CoA (module M00741, complete in this genome)
Step 1: Propanoyl-CoA <=> (S)-Methylmalonyl-CoA. ATP + Propanoyl-CoA + HCO3- <=> ADP + Orthophosphate + (S)-Methylmalonyl-CoA (R01859, EC 6.4.1.3). Catalysed by acetyl-CoA/propionyl-CoA/long-chain acyl-CoA carboxylase, biotin carboxylase, biotin carboxyl carrier protein: accBC; propionyl-CoA/long-chain acyl-CoA carboxylase carboxyl transferase subunit: pccB1, pccB2; acyl-CoA carboxylase epsilon subunit: Cp4202_0480.
Step 2: (S)-Methylmalonyl-CoA <=> (R)-Methylmalonyl-CoA. (R)-Methylmalonyl-CoA <=> (S)-Methylmalonyl-CoA (R02765, EC 5.1.99.1). Catalysed by methylmalonyl-CoA/ethylmalonyl-CoA epimerase: Cp4202_0844.
Step 3: (R)-Methylmalonyl-CoA <=> Succinyl-CoA (R00833, EC 5.4.99.2). Catalysed by methylmalonyl-CoA mutase: sbm (Cp4202_1056), mutA (Cp4202_1057).

## Betaine biosynthesis, choline => betaine (module M00555, complete in this genome)
Step 1: Choline <=> Betaine aldehyde. Choline + Acceptor <=> Betaine aldehyde + Reduced acceptor (R01025, EC 1.1.99.1). Catalysed by choline dehydrogenase: betA (Cp4202_1774).
Step 2: Betaine aldehyde <=> Betaine. Betaine aldehyde + NAD+ + H2O <=> Betaine + NADH + 2 H+ (R02565, EC 1.2.1.8). Catalysed by betaine-aldehyde dehydrogenase: gbsA (Cp4202_1772). Alternatively: Betaine aldehyde + NADP+ + H2O <=> Betaine + NADPH + 2 H+ (R02566, EC 1.2.1.8). Catalysed by betaine-aldehyde dehydrogenase: gbsA.

## Arginine biosynthesis, ornithine => arginine (module M00844, complete in this genome)
Step 1: Carbamoyl phosphate + L-Ornithine <=> L-Citrulline. Carbamoyl phosphate + L-Ornithine <=> Orthophosphate + L-Citrulline (R01398, EC 2.1.3.3). Catalysed by ornithine carbamoyltransferase: argF (Cp4202_0944).
Step 2: L-Citrulline + L-Aspartate <=> N-(L-Arginino)succinate. ATP + L-Citrulline + L-Aspartate <=> AMP + Diphosphate + N-(L-Arginino)succinate (R01954, EC 6.3.4.5). Catalysed by argininosuccinate synthase: argG (Cp4202_0946).
Step 3: N-(L-Arginino)succinate <=> L-Arginine + Fumarate. N-(L-Arginino)succinate <=> Fumarate + L-Arginine (R01086, EC 4.3.2.1). Catalysed by argininosuccinate lyase: argH (Cp4202_0947).

## GDP-Man biosynthesis, Fru-6P => GDP-Man (module M01000, complete in this genome)
Step 1: D-Fructose 6-phosphate <=> D-Mannose 6-phosphate. D-Mannose 6-phosphate <=> D-Fructose 6-phosphate (R00772, EC 5.3.1.8). Catalysed by mannose-6-phosphate isomerase: manA (Cp4202_0504).
Step 2: D-Mannose 6-phosphate <=> D-Mannose 1-phosphate (R01818, EC 5.4.2.8). Catalysed by phosphomannomutase: pmmB (Cp4202_0161), manB (Cp4202_0465), manB (Cp4202_0502).
Step 3: D-Mannose 1-phosphate <=> GDP-mannose. GTP + D-Mannose 1-phosphate <=> Diphosphate + GDP-mannose (R00885, EC 2.7.7.13). Catalysed by mannose-1-phosphate guanylyltransferase: manC (Cp4202_0497).

## Cysteine biosynthesis, serine => cysteine (module M00021, complete in this genome)
Step 1: L-Serine <=> O-Acetyl-L-serine. L-Serine + Acetyl-CoA <=> O-Acetyl-L-serine + CoA (R00586, EC 2.3.1.30). Catalysed by serine O-acetyltransferase: cysE (Cp4202_1689).
Step 2: O-Acetyl-L-serine + Hydrogen sulfide <=> L-Cysteine. O-Acetyl-L-serine + Hydrogen sulfide <=> L-Cysteine + Acetate (R00897, EC 2.5.1.47). Catalysed by cysteine synthase: cysK (Cp4202_1688).

## Phosphate acetyltransferase-acetate kinase pathway, acetyl-CoA => acetate (module M00579, complete in this genome)
Step 1: Acetyl-CoA <=> Acetyl phosphate. Acetyl-CoA + Orthophosphate <=> CoA + Acetyl phosphate (R00230, EC 2.3.1.8). Catalysed by phosphate acetyltransferase: eutD (Cp4202_1824).
